KBase model GCF_000196675.1: genome-scale metabolic model of Pseudonocardia benzenivorans CB1190

The model has 1182 reactions, 1101 metabolites and 1193 genes. Metabolites by compartment: cytosol 1035, extracellular space 66.
The model file names no subsystems; reactions are grouped by the subsystem or pathway that their identifiers have in BiGG, VMH, KEGG or MetaCyc, so a group may be only a fragment of its pathway.

Subsystems (reactions, genes):
- Reactions with no subsystem: 209, 316
- Glycerophospholipid metabolism: 83, 16
- Exchange and demand reactions: 69, 0
- Transport: 56, 74
- Purine metabolism: 52, 61
- Pyrimidine metabolism: 37, 35
- Porphyrin and chlorophyll metabolism: 35, 28
- Fatty acid biosynthesis: 30, 95
- Valine, leucine and isoleucine degradation: 23, 68
- Arginine and proline metabolism: 23, 28
- Glycine, serine and threonine metabolism: 23, 47
- Glycolysis / Gluconeogenesis: 20, 61
- Phenylalanine, tyrosine and tryptophan biosynthesis: 19, 21
- Oxidative Phosphorylation: 18, 40
- Fatty acid elongation: 18, 49
- Alanine, aspartate and glutamate metabolism: 18, 35
- Lipopolysaccharide biosynthesis: 18, 0
- Ubiquinone and other terpenoid-quinone biosynthesis: 15, 19
- Cysteine and methionine metabolism: 14, 24
- Glyoxylate and dicarboxylate metabolism: 14, 33
- Folate biosynthesis: 13, 8
- Nicotinate and nicotinamide metabolism: 13, 15
- Terpenoid backbone biosynthesis: 12, 9
- Pyruvate metabolism: 12, 21
- Pentose phosphate pathway: 12, 21
- Inorganic Ion Transport and Metabolism: 11, 25
- Starch and sucrose metabolism: 11, 9
- Pantothenate and CoA biosynthesis: 11, 16
- Histidine metabolism: 11, 20
- Lipopolysaccharide Biosynthesis / Recycling: 10, 0
- Transport, Inner Membrane: 9, 16
- Riboflavin metabolism: 9, 10
- Citrate cycle (TCA cycle): 8, 11
- Valine, leucine and isoleucine biosynthesis: 8, 11
- Lysine biosynthesis: 8, 5
- Peptidoglycan biosynthesis: 7, 7
- Benzoate degradation: 7, 14
- Streptomycin biosynthesis: 7, 11
- Vitamin B6 metabolism: 7, 10
- Propanoate metabolism: 7, 8
- One carbon pool by folate: 7, 15
- Fatty Acid Degradation: 7, 59
- Phenylalanine metabolism: 7, 12
- Amino sugar and nucleotide sugar metabolism: 7, 12
- beta-Alanine metabolism: 6, 41
- Thiamine metabolism: 6, 5
- Tyrosine metabolism: 6, 9
- Galactose metabolism: 6, 12
- Cofactor and Prosthetic Group Biosynthesis: 5, 9
- Pentose and glucuronate interconversions: 5, 5
- Tryptophan metabolism: 5, 4
- Nitrogen metabolism: 5, 10
- Carbon fixation in photosynthetic organisms: 5, 9
- Lysine degradation: 4, 34
- Methane metabolism: 4, 7
- Sulfur metabolism: 4, 5
- Alternate Carbon Metabolism: 4, 8
- Carotenoid biosynthesis: 3, 3
- Inositol phosphate metabolism: 3, 4
- Fructose and mannose metabolism: 3, 4
- D-Glutamine and D-glutamate metabolism: 3, 3
- Glutathione metabolism: 3, 8
- Naphthalene degradation: 3, 3
- Biotin metabolism: 3, 4
- Synthesis and degradation of ketone bodies: 3, 6
- Glycerolipid metabolism: 3, 21
- Cysteine Metabolism: 2, 3
- Ascorbate and aldarate metabolism: 2, 1
- Transport, Vacuolar: 2, 1
- catechol degradation to beta-ketoadipate: 2, 8
- Transport, Outer Membrane Porin: 2, 7
- superpathway of chorismate metabolism: 2, 2
- Citric Acid Cycle: 2, 6
- adenosylcobalamin biosynthesis II (aerobic): 2, 2
- Butanoate metabolism: 2, 57
- D-Alanine metabolism: 2, 1
- Transport, extracellular: 2, 1
- aerobic respiration I (cytochrome c): 2, 10
- long-chain fatty acid activation: 2, 54
- Lipid A-core biosynthesis (E. coli K-12): 2, 0
- Biosynthesis of siderophore group nonribosomal peptides: 1, 4
- (aminomethyl)phosphonate degradation: 1, 1
- Methionine Metabolism: 1, 1
- Taurine and hypotaurine metabolism: 1, 1
- Polycyclic aromatic hydrocarbon degradation: 1, 3
- Purine and Pyrimidine Biosynthesis: 1, 1
- Cyanoamino acid metabolism: 1, 1
- Vitamin B12 metabolism: 1, 1
- glycerol degradation I: 1, 2
- Teichoic acid biosynthesis: 1, 1
- Peptidoglycan Metabolism: 1, 3
- superoxide radicals degradation: 1, 1
- Dioxin degradation: 1, 3
- Oxidoreduction of electron transfer metabolites: 1, 20
- Lipids: 1, 8
- glycerol degradation V: 1, 2
- heterolactic fermentation: 1, 2
- ATP biosynthesis: 1, 6
- superpathway of methylglyoxal degradation: 1, 1
- acetoin degradation: 1, 6
- ophiobolin F biosynthesis: 1, 1
- enterobacterial common antigen biosynthesis: 1, 1
- Quinone Biosynthesis: 1, 1
- Selenocompound metabolism: 1, 1
- pyruvate fermentation to hexanol (engineered): 1, 8
- pyruvate to cytochrome bo oxidase electron transfer: 1, 1
- Valine, leucine, and isoleucine metabolism: 1, 8
- Central Metabolism: 1, 2
- Carbon fixation pathways in prokaryotes: 1, 6
- Channel-type facilitator: 1, 2
- Carbohydrates and related molecules: 1, 1
- trehalose biosynthesis I: 1, 1
- Nucleotide Metabolism: 1, 2
- arsenic detoxification (mammals): 1, 1
- superpathway of histidine, purine, and pyrimidine biosynthesis: 1, 1
- Respiration: 1, 1
- sedoheptulose bisphosphate bypass: 1, 1
- Alternate Carbon: 1, 1
- superpathway of purine nucleotides de novo biosynthesis II: 1, 1
- pentose phosphate pathway (oxidative branch) I: 1, 4
- Fatty acid activation: 1, 54
- L-lysine biosynthesis I: 1, 0
- superpathway of (Kdo)2-lipid A biosynthesis: 1, 0
- 1,3-propanediol biosynthesis (engineered): 1, 0
- Toluene degradation: 1, 0
- Threonine and Lysine Metabolism: 1, 0
- Fatty acid synthesis: 1, 0

Biomass reaction GramNegativeBiomass auto biomass: 35.5403 H2O + 40.1102 ATP + 0.00309647 NAD + 0.00309647 NADP + 0.00309647 CoA + 0.00309647 FAD + 0.00309647 Pyridoxal phosphate + 0.00309647 S-Adenosyl-L-methionine + 0.219088 L-Glutamate + 0.00309647 Heme + 0.00309647 Mn2+ + 0.50987 Glycine + 0.00309647 Zn2+ + 0.427934 L-Alanine + 0.135407 GTP + 0.285438 L-Lysine + 0.200831 L-Aspartate + 0.00309647 GSH + 0.00309647 Sulfate + 0.246697 L-Arginine + 0.0841036 CTP + 0.219088 L-Glutamine + 0.179456 L-Serine + 0.00309647 TPP + 0.00309647 Cu2+ + 0.127801 L-Methionine + 0.0908319 UTP + 0.00309647 Ca2+ + 0.0472019 L-Tryptophan + 0.154519 L-Phenylalanine + 0.120677 L-Tyrosine + 0.0761465 L-Cysteine + 0.00309647 Tetrahydrofolate + 0.00309647 Cl- + 0.375389 L-Leucine + 0.00858502 dATP + 0.00309647 Putrescine + 0.0792636 L-Histidine + 0.184355 L-Proline + 0.200831 L-Asparagine + 0.00309647 Co2+ + 0.352233 L-Valine + 0.211073 L-Threonine + 0.00309647 Calomide + 0.00309647 10-Formyltetrahydrofolate + 0.00309647 K+ + 0.00309647 Riboflavin + 0.0234486 dGTP + 0.00309647 Mg + 0.00309647 Spermidine + 0.241799 L-Isoleucine + 0.00309647 5-Methyltetrahydrofolate + 0.0234486 dCTP + 0.00858502 TTP + 0.00309647 Siroheme + 0.0250106 Bactoprenyl diphosphate + 0.00309647 Fe2+ + 0.00309647 fe3 + 0.00309647 ACP + 0.00309647 2-Demethylmenaquinone 8 + 0.0250106 core oligosaccharide lipid A + 0.00309647 Menaquinone 8 + 0.010648 phosphatidylethanolamine dioctadecanoyl + 0.010648 Phosphatidylglycerol dioctadecanoyl + 0.00309647 Ubiquinone-8 + 0.0250106 Peptidoglycan polymer (n subunits) + 0.010648 Diisoheptadecanoylphosphatidylethanolamine + 0.010648 Dianteisoheptadecanoylphosphatidylethanolamine + 0.010648 Diisoheptadecanoylphosphatidylglycerol + 0.010648 Dianteisoheptadecanoylphosphatidylglycerol + 0.010648 Stearoylcardiolipin (B. subtilis) + 0.010648 Isoheptadecanoylcardiolipin (B. subtilis) + 0.010648 Anteisoheptadecanoylcardiolipin (B. subtilis) + Protein biosynthesis + DNA replication + RNA transcription => 40 ADP + 39.9969 Phosphate + 0.484585 PPi + 40 H+ + 0.00309647 Dimethylbenzimidazole + 0.00309647 Cobinamide + Biomass + 0.00309647 apo-ACP + 0.0250106 Peptidoglycan polymer (n-1 subunits)